# De Novo Triacylglycerol Biosynthesis TG(15:0/15:0/20:0) (SMP0088766, PW089785)

Organism: Rattus norvegicus
Category: Metabolic

## Summary
A triglyceride (TG, triacylglycerol, TAG, or triacylglyceride) is an ester derived from glycerol and three fatty acids. Triglycerides are the main constituents of body fat in humans and other animals, as well as vegetable fat. They are also present in the blood to enable the bidirectional transference of adipose fat and blood glucose from the liver, and are a major component of human skin oils (Wikipedia). De novo biosynthesis of triglycerides is also known as the phosphatidic acid pathway, and it is mainly associated with the liver and adipose tissue. All membrane-localized enzymes are coloured dark green in the image. First, dihydroxyacetone phosphate (or glycerone phosphate) from glycolysis is used by the cytosolic enzyme glycerol-3-phosphate dehydrogenase [NAD(+)] to synthesize sn-glycerol 3-phosphate. Second, the mitochondrial outer membrane enzyme glycerol-3-phosphate acyltransferase esterifies an acyl-group to the sn-1 position of sn-glycerol 3-phosphate to form 1-acyl-sn-glycerol 3-phosphate (lysophosphatidic acid or LPA). The next three steps are localized to the endoplasmic reticulum membrane. The enzyme 1-acyl-sn-glycerol-3-phosphate acyltransferase converts LPA into phosphatidic acid (1,2-diacyl-sn-glycerol 3-phosphate) by esterifying an acyl-group to the sn-2 position of the glycerol backbone. Next, magnesium-dependent phosphatidate phosphatase catalyzes the conversion of phosphatidic acid into diacylglycerol. Last, the enzyme diacylglycerol O-acyltransferase synthesizes triacylglycerol from diacylglycerol and a fatty acyl-CoA.

## Reactions and transport
1. NADH + Dihydroxyacetone phosphate + Hydrogen Ion => NAD + Glycerol 3-phosphate; enzyme: Glycerol-3-phosphate dehydrogenase [NAD(+)], cytoplasmic (Gpd1l)
2. Pentadecanoyl-CoA + Glycerol 3-phosphate => Coenzyme A + LPA(15:0/0:0); enzyme: Glycerol-3-phosphate acyltransferase 2, mitochondrial (Gpat2)
3. Transport: LPA(15:0/0:0) [Mitochondrial Outer Membrane] => LPA(15:0/0:0) [Endoplasmic Reticulum Membrane]
4. Pentadecanoyl-CoA + LPA(15:0/0:0) => Coenzyme A + PA(15:0/15:0); enzyme: 1-acylglycerol-3-phosphate O-acyltransferase 1
5. Water + PA(15:0/15:0) => Phosphate + DG(15:0/15:0/0:0); enzyme: Lipin 2
6. Eicosanoyl-CoA + DG(15:0/15:0/0:0) => TG(15:0/15:0/20:0) + Coenzyme A; enzyme: Diacylglycerol O-acyltransferase (Dgat1)

## Linked pathways
Glycolysis via Dihydroxyacetone phosphate

## Proteins
Glycerol-3-phosphate dehydrogenase [NAD(+)] (Gpd1l, D3ZAP9); Glycerol-3-phosphate acyltransferase 2, mitochondrial (Gpat2, D3ZI76); 1-acylglycerol-3-phosphate O-acyltransferase 1; Lipin 2; Diacylglycerol O-acyltransferase 1 (Dgat1, Q9ERM3)

## Metabolites
Coenzyme A; DG(15:0/15:0/0:0); Dihydroxyacetone phosphate; Eicosanoyl-CoA; Glycerol 3-phosphate; Hydrogen Ion; LPA(15:0/0:0); NAD; NADH; PA(15:0/15:0); Pentadecanoyl-CoA; Phosphate; TG(15:0/15:0/20:0); Water